Path2Models BMID000000140948: Starch and sucrose metabolism
Organism: Bifidobacterium longum (strain DJO10A)
28 reactions and 34 genes.
The model assigns no subsystems; reactions are grouped by the KEGG pathway of their KEGG reaction, so a group may be only a fragment of its pathway. Arrows are two-way because the pipeline did not curate directions.

- beta-D-fructofuranose 6-phosphate(2-) <=> alpha-D-glucose 6-phosphate(2-) in the intracellular. alpha-D-Glucose 6-phosphate ketol-isomerase (EC 5.3.1.9), encoded by BLD_1025 or MetaCyc_GJB4_1055_MONOMER.
- alpha-D-glucose 6-phosphate(2-) <=> alpha-D-glucose 1-phosphate(2-) in the intracellular. alpha-D-Glucose 1-phosphate 1,6-phosphomutase (EC 5.4.2.10, 5.4.2.2, 5.4.2.5, 5.4.2.6, 5.4.2.8), encoded by BLD_1755 or MetaCyc_GJB4_1817_MONOMER.
- H(+) + diphosphate(3-) + UDP-D-glucose(2-) <=> H(+) + UTP (3-) + alpha-D-glucose 1-phosphate(2-) in the intracellular. UTP:alpha-D-glucose-1-phosphate uridylyltransferase (EC 2.7.7.9), encoded by BLD_0464 or MetaCyc_GJB4_483_MONOMER.
- H(+) + ATP + alpha-D-glucose 1-phosphate(2-) <=> diphosphate(3-) + ADP-D-glucose in the intracellular. ATP:alpha-D-glucose-1-phosphate adenylyltransferase (EC 2.7.7.27), encoded by BLD_0600 or MetaCyc_GJB4_620_MONOMER.
- linear maltodextrin + ADP <=> ADP-D-glucose + linear maltodextrin in the intracellular. ADP-glucose:1,4-alpha-D-glucan 4-alpha-D-glucosyltransferase (EC 2.4.1.21), encoded by BLD_0562.
- linear maltodextrin <=> starch in the intracellular. 1,4-alpha-D-Glucan:1,4-alpha-D-glucan 6-alpha-D-(1,4-alpha-D-glucano)-transferase (EC 2.4.1.18), encoded by BLD_0752.
- starch <=> starch + H2O in the intracellular. 1,4-alpha-D-Glucan glucanohydrolase (EC 3.2.1.1), encoded by BLD_1319.
- linear maltodextrin + alpha-D-glucose 1-phosphate(2-) <=> starch + phosphate in the intracellular. 1,4-alpha-D-Glucan:orthophosphate alpha-D-glucosyltransferase (EC 2.4.1.1), encoded by BLD_1390.
- starch + H2O <=> starch + alpha-D-glucose in the intracellular. 1,4-alpha-D-Glucan glucohydrolase (EC 3.2.1.10, 3.2.1.3), encoded by BLD_1497.
- alpha,alpha-trehalose <=> starch in the intracellular. R09995, encoded by BLD_0735 or BLD_1695.
- H(+) + alpha-D-glucose 6-phosphate(2-) + ADP <=> ATP + alpha-D-glucose in the intracellular. ATP:alpha-D-glucose 6-phosphotransferase (EC 2.7.1.1, 2.7.1.2), encoded by BLD_1856 or BLD_0060.
- sucrose + H2O <=> beta-D-fructofuranose + alpha-D-glucose in the intracellular. sucrose alpha-glucohydrolase (EC 3.2.1.20, 3.2.1.21, 3.2.1.22, 3.2.1.26, 3.2.1.48), encoded by BLD_1323 or BLD_1495 or BLD_0123.
- H2O + D-glucoside <=> a primary alcohol + alpha-D-glucose in the intracellular. D-Glucoside glucohydrolase (EC 3.2.1.21), encoded by BLD_1934 or BLD_1945.
- acceptor beta-D-glucuronoside + H2O <=> D-glucopyranuronate + a primary alcohol in the intracellular. beta-D-glucuronoside glucuronosohydrolase (EC 3.2.1.31), encoded by BLD_0829.
- maltose + H2O <=> 2 alpha-D-glucose in the intracellular. maltose glucohydrolase (EC 3.2.1.20), encoded by BLD_1323 or BLD_1495 or BLD_1321 or BLD_1692.
- H2O + 1,3-beta-D-Glucan <=> 1,3-beta-D-Glucan + alpha-D-glucose in the intracellular. 1,4-alpha-D-Glucan glucohydrolase (EC 3.2.1.58), encoded by BLD_1938.
- H2O + isomaltose <=> D-glucopyranose + alpha-D-glucose in the intracellular. Isomaltose 6-alpha-D-glucanohydrolase (EC 3.2.1.10, 3.2.1.21), encoded by BLD_1497.
- H2O + alpha-D-glucose 6-phosphate(2-) <=> phosphate + alpha-D-glucose in the intracellular. alpha-D-Glucose 6-phosphate phosphohydrolase (EC 3.1.3.9), encoded by BLD_0060 or BLD_1856.
- maltose <=> D-glucopyranose + linear maltodextrin in the intracellular. 1,4-alpha-D-Glucan:1,4-alpha-D-glucan 4-alpha-D-glycosyltransferase (EC 2.4.1.25), encoded by BLD_1321 or BLD_1692 or BLD_1323 or BLD_1495.
- linear maltodextrin + phosphate <=> alpha-maltose 1-phosphate + linear maltodextrin in the intracellular. alpha-maltose 1-phosphate:(1->4)-alpha-D-glucan 4-alpha-D-maltosyltransferase (EC 2.4.99.16), encoded by BLD_1190.
- H(+) + ADP + beta-D-fructofuranose 6-phosphate(2-) <=> beta-D-fructofuranose + ATP in the intracellular. ATP:D-fructose 6-phosphotransferase (EC 2.7.1.1, 2.7.1.4), encoded by BLD_0205.
- H2O + Sucrose 6-phosphate <=> beta-D-fructofuranose + alpha-D-glucose 6-phosphate(2-) in the intracellular. Sucrose 6-phosphate fructohydrolase (EC 3.2.1.26, 3.2.1.-), encoded by BLD_0123.
- sucrose + phosphate <=> beta-D-fructofuranose + alpha-D-glucose 1-phosphate(2-) in the intracellular. sucrose:phosphate alpha-D-glucosyltransferase (EC 2.4.1.7), encoded by BLD_1331 or MetaCyc_GJB4_1375_MONOMER.
- H2O + cellobiose <=> 2 beta-D-glucose in the intracellular. cellobiose glucohydrolase (EC 3.2.1.21), encoded by BLD_1934 or BLD_1945.
- H2O + Cellulose <=> beta-D-glucose + Cellulose in the intracellular. 1,4-beta-D-Glucan glucohydrolase (EC 3.2.1.21), encoded by BLD_1934 or BLD_1945.
- sucrose + phosphate <=> sucrose 6(F)-phosphate(2-) + H2O in the intracellular. sucrose-6F-phosphate phosphohydrolase (EC 3.1.3.24), encoded by MetaCyc_GJB4_124_MONOMER.
- beta-D-glucose 1-phosphate(2-) <=> beta-D-glucose 6-phosphate(2-) in the intracellular. beta-D-Glucose 1-phosphate 1,6-phosphomutase (EC 5.4.2.6), encoded by MetaCyc_GJB4_820_MONOMER or MetaCyc_GJB4_1349_MONOMER.
- H2O + 1,4-beta-D-Xylan <=> D-xylose + 1,4-beta-D-Xylan in the intracellular. D-xylose xylohydrolase (EC 3.2.1.37), encoded by BLD_1878.